Roseobacter-litoralis-strain-B14 (27410/27410-2020-group-project-group11_-roseobacter): Membrane Metabolism
Organism: Roseobacter litoralis
10 reactions and 1 gene.
The model file names no subsystems; reactions are grouped by the subsystem or pathway that their identifiers have in BiGG, VMH, KEGG or MetaCyc, so a group may be only a fragment of its pathway.

reaction | equation | compartment | EC | gene rule | PMID
FASm220 | 3 H+ + (S)-Methylmalonyl-CoA + 2 NADPH + Arachidic acid -> CO2 + CoA + H2O + 2 NADP+ + Methyl behenic acid | cytosol | - | - | -
FASm240 | 3 H+ + (S)-Methylmalonyl-CoA + 2 NADPH + Methyl behenic acid -> CO2 + CoA + H2O + 2 NADP+ + Dimethyl lignoceric acid | cytosol | - | - | -
FASm260 | 3 H+ + (S)-Methylmalonyl-CoA + 2 NADPH + Dimethyl lignoceric acid -> CO2 + CoA + H2O + 2 NADP+ + Tri-methyl hexacosanoate | cytosol | - | - | -
FASm280 | 3 H+ + (S)-Methylmalonyl-CoA + 2 NADPH + Tri-methyl hexacosanoate -> CO2 + CoA + H2O + 2 NADP+ + Tetra-methyl octacosanoate | cytosol | - | - | -
PDIMAS | 2 H+ + 2 Tetra-methyl octacosanoate + Phthiocerol A -> 2 H2O + Phthiocerol dimycocerosate A (Mtb) | cytosol | - | - | -
GGLUCT2 | 5 L Glutamyl L alanine -> L-Alanine + 5-Oxoproline | cytosol | - | - | -
PREPTHS | 14 H+ + 2 Malonyl-CoA + 2 (S)-Methylmalonyl-CoA + 10 NADPH + Eicosanoyl-ACP (n-C20:0) -> 2 CO2 + 4 CoA + 5 H2O + 10 NADP+ + Phthiocerol precursor bound ACP | cytosol | - | WP_187431057.1 | -
PREPHACPH | H2O + Phthiocerol precursor bound ACP -> Acyl carrier protein + H+ + Phthiocerol precursor | cytosol | - | - | -
PHTHDLS | H+ + Phthiocerol precursor -> CO2 + Phthiodolone | cytosol | - | - | -
PHTHS | S-Adenosyl-L-methionine + NADPH + Phthiodolone -> S-Adenosyl-L-homocysteine + NADP+ + Phthiocerol A | cytosol | - | - | -